iMK_draft04 (jdtibochab/sensitivityAnalysis): Glycolysis/Gluconeogenesis
Organism: an organism or community that the file does not name
5 reactions and 18 genes.
The model file names no subsystems; reactions are grouped by the subsystem or pathway that their identifiers have in BiGG, VMH, KEGG or MetaCyc, so a group may be only a fragment of its pathway.

reaction | equation | compartment | EC | gene rule | PMID
Acetyl CoA synthetase | ATP C10H12N5O13P3 + Acetate + CoA → AMP C10H12N5O7P + Acetyl-CoA + Diphosphate | mitochondria | 6.2.1.1 | CylT006227-RA | -
Glucose 6 phosphate isomerase | D-Glucose 6-phosphate ⇌ Beta D glucose 6 phosphate | cytosol | 5.1.3.15, 5.3.1.9 | CylT015938-RA | -
Pyruvate dehydrogenase | CoA + NAD+ + Pyruvate → Acetyl-CoA + CO2 + NADH | cytosol | 1.2.1, 1.2.1.51, 1.2.4.1 | CylT004580-RA or CylT006039-RA or CylT007555-RA or CylT008602-RA or CylT014509-RA or CylT021302-RA | -
Pyruvate dehydrogenase (dihydrolipoamide) reversible | CoA + S-Acetyldihydrolipoamide ⇌ Acetyl-CoA + Dihydrolipoamide | cytosol | 2.3.1.12, 2.3.1.168 | CylT004580-RA or CylT006039-RA or CylT007555-RA or CylT008602-RA or CylT014509-RA or CylT021302-RA | -
Pyruvate dehydrogenase (lipoamide) | H+ + Pyruvate + Lipoamide → CO2 + S-Acetyldihydrolipoamide | cytosol | 1.2.4.1 | CylT004048-RA or CylT004578-RA or CylT007556-RA or CylT007559-RA or CylT008046-RA or CylT008976-RA or CylT016501-RA or CylT016502-RA or CylT016685-RA or CylT029612-RA | -